N10-formyl-tetrahydrofolate biosynthesis in an organism or community that the file does not name
Subsystem of L_lactis_NZ9000 (DriesClose/Validation-PaRMMoSaHN), a genome-scale metabolic model of an organism or community that the file does not name. It holds 15 reactions and 5 genes.

- Homocysteine + 5-Methyltetrahydrofolate => L-Methionine + Tetrahydrofolate in the cytosol. 5-Methyltetrahydrofolate:L-homocysteine S-methyltransferase (EC 2.1.1.13), no gene assigned. KEGG R00946; MetaNetX MNXR101481.
- NAD + Tetrahydrofolate <=> H+ + NADH + Dihydrofolate in the cytosol. 5,6,7,8-Tetrahydrofolate:NAD+ oxidoreductase (EC 1.5.1.3, 1.5.1.4), encoded by KDHFCO_07035. KEGG R00936; MetaNetX MNXR97402.
- NADP + Tetrahydrofolate <=> H+ + NADPH + Dihydrofolate in the cytosol. 5,6,7,8-Tetrahydrofolate:NADP+ oxidoreductase (EC 1.5.1.3, 1.5.1.4), encoded by KDHFCO_07035. KEGG R00939; MetaNetX MNXR97401.
- NAD + Dihydrofolate <=> H+ + NADH + Folate in the cytosol. Dihydrofolate:NAD+ oxidoreductase (EC 1.5.1.3, 1.5.1.4), encoded by KDHFCO_07035. KEGG R02235; MetaNetX MNXR97399.
- H+ + NADPH + Folate => NADP + Dihydrofolate in the cytosol. Dihydrofolate:NADP+ oxidoreductase (EC 1.5.1.3, 1.5.1.4), encoded by KDHFCO_07035. KEGG R02236; MetaNetX MNXR97400.
- 2 H+ + 2 NADPH + Folate => 2 NADP + Tetrahydrofolate in the cytosol. 5,6,7,8-tetrahydrofolate:NADP+ oxidoreductase (EC 1.5.1.3, 1.5.1.4), encoded by KDHFCO_07035. KEGG R00940; MetaNetX MNXR104810.
- H2O + Glycine + 5-10-Methylenetetrahydrofolate <=> L-Serine + Tetrahydrofolate in the cytosol. 5,10-Methylenetetrahydrofolate:glycine hydroxymethyltransferase (EC 2.1.2.1), encoded by KDHFCO_02995. KEGG R00945; MetaNetX MNXR100142.
- L-Serine + H4MPT => H2O + Glycine + 5,10-Methylenetetrahydromethanopterin in the cytosol. 5,10-methylenetetrahydromethanopterin:glycine hydroxymethyltransferase (EC 2.1.2.1), encoded by KDHFCO_02995. Closed in the default model.
- 5-10-Methylenetetrahydrofolate + dUMP + FMNH2 <=> H+ + FMN + Tetrahydrofolate + dTMP in the cytosol. TMDSf (EC 2.1.1.45), encoded by KDHFCO_05035.
- 2 H+ + 2 NADH + Folate => 2 NAD + Tetrahydrofolate in the cytosol. 5,6,7,8-Tetrahydrofolate:NAD+ oxidoreductase (EC 1.5.1.3, 1.5.1.4), encoded by KDHFCO_07035. KEGG R00937; MetaNetX MNXR104809.
- NADP + 5-10-Methylenetetrahydrofolate <=> NADPH + 5-10-Methenyltetrahydrofolate in the cytosol. 5,10-methylenetetrahydrofolate:NADP+ oxidoreductase (EC 1.5.1.5), encoded by KDHFCO_08795. KEGG R01220; MetaNetX MNXR101749.
- H2O + 5-10-Methenyltetrahydrofolate <=> H+ + 10-Formyltetrahydrofolate in the cytosol. 5,10-Methenyltetrahydrofolate 5-hydrolase(decyclizing) (EC 3.5.4.9), encoded by KDHFCO_08795. KEGG R01655; MetaNetX MNXR101748.
- 5-10-Methylenetetrahydrofolate + dUMP => Dihydrofolate + dTMP in the cytosol. 5,10-Methylenetetrahydrofolate:dUMP C-methyltransferase (EC 2.1.1.45), encoded by KDHFCO_05035. KEGG R02101; MetaNetX MNXR104889.
- ATP + 5-Formyltetrahydrofolate => Phosphate + ADP + 5-10-Methenyltetrahydrofolate in the cytosol. 5-Formyltetrahydrofolate cyclo-ligase (ADP-forming) (EC 6.3.3.2), no gene assigned. KEGG R02301; MetaNetX MNXR99668.
- 5-Methyltetrahydropteroyltri-L-glutamate + Selenohomocysteine <=> Tetrahydropteroyltri-L-glutamate + Selenomethionine in the cytosol. 5-methyltetrahydropteroyltri-L-glutamate:L-selenohomocysteine Se-methyltransferase (EC 2.1.1.14), encoded by KDHFCO_06390.